# Sulfur relay system - Bacillus cereus AH820
KEGG pathway bcu04122
Organism: Bacillus cereus AH820 (Prokaryotes > Bacteria > Bacilli > Bacillus)
Projected from a reference pathway through KEGG orthologs, so not all of it need apply to this organism.
Class: Genetic Information Processing > Folding, sorting and degradation

[Interactions and regulation (reference wiring, genes placed by orthology)]
BCAH820_4477 [iscS]/BCAH820_4511 [iscS]/BCAH820_4766 [iscS] activates BCAH820_1669 [TST].
BCAH820_4477 [iscS]/BCAH820_4511 [iscS]/BCAH820_4766 [iscS] activates BCAH820_0872 [tusA].
moaD1/moaD2/moaD3 binds BCAH820_2167 [moeB]/BCAH820_3575 [moeB]/BCAH820_4842 [moeB].
moaD1/moaD2/moaD3 activates moaE1/moaE2/moaE3.
BCAH820_4477 [iscS]/BCAH820_4511 [iscS]/BCAH820_4766 [iscS] activates BCAH820_2167 [moeB]/BCAH820_3575 [moeB]/BCAH820_4842 [moeB].
BCAH820_4477 [iscS]/BCAH820_4511 [iscS]/BCAH820_4766 [iscS] activates thiI.
thiI binds BCAH820_0810 [thiF].
thiS activates BCAH820_0810 [thiF].

[Genes]
BCAH820_4477: aminotransferase, class V [K04487; EC 2.8.1.7]
BCAH820_4511: aminotransferase, class V [K04487; EC 2.8.1.7]
BCAH820_4766: aminotransferase, class V [K04487; EC 2.8.1.7]
BCAH820_1669: rhodanese-like domain protein [K01011; EC 2.8.1.1, 2.8.1.2]
BCAH820_0872: conserved hypothetical protein [K04085; EC 2.8.1.-]
trmU (BCAH820_4476): tRNA (5-methylaminomethyl-2-thiouridylate)-methyltransferase [K00566; EC 2.8.1.13]
moaE1 (BCAH820_2169): molybdopterin converting factor, subunit 2 [K03635; EC 2.8.1.12]
moaE2 (BCAH820_3573): molybdopterin converting factor, subunit 2 [K03635; EC 2.8.1.12]
moaE3 (BCAH820_4838): molybdopterin converting factor, subunit 2 [K03635; EC 2.8.1.12]
narA1 (BCAH820_2166): molybdenum cofactor biosynthesis protein [K03639; EC 4.1.99.22]
narA2 (BCAH820_3577): molybdenum cofactor biosynthesis protein [K03639; EC 4.1.99.22]
BCAH820_4843: molybdenum cofactor biosynthesis protein [K03639; EC 4.1.99.22]
moaD1 (BCAH820_2170): molybdopterin converting factor, subunit 1 [K03636]
moaD2 (BCAH820_3572): molybdopterin converting factor, subunit 1 [K03636]
moaD3 (BCAH820_4837): molybdopterin converting factor, subunit 1 [K03636]
BCAH820_2167: putative molybdopterin biosynthesis protein MoeB [K21029; EC 2.7.7.80]
BCAH820_3575: putative molybdopterin biosynthesis protein MoeB [K21029; EC 2.7.7.80]
BCAH820_4842: putative molybdopterin biosynthesis protein MoeB [K21029; EC 2.7.7.80]
moaC (BCAH820_4841): molybdenum cofactor biosynthesis protein MoaC [K03637; EC 4.6.1.17]
BCAH820_4883: putative molybdenum cofactor biosynthesis protein [K03638; EC 2.7.7.75]
thiI (BCAH820_4765): thiamine biosynthesis protein ThiI [K03151; EC 2.8.1.4]
thiS (BCAH820_0808): thiamine biosynthesis protein ThiS [K03154]
BCAH820_0810: hesA/moeB/thiF family protein [K03148; EC 2.7.7.73]
